Generated by homology with MetaCyc database (JunGeng/Microbiota-D3): 5-aminoimidazole ribonucleotide biosynthesis I
Organism: Hoylesella buccalis ATCC 35310
4 reactions and 3 genes.

reaction | equation | compartment | EC | gene rule | PMID
GLYRIBONUCSYN-RXN: phosphoribosylaminemdashglycine ligase;phosphoribosylglycinamidine synthetase;phosphoribosylglycinamide ligase | 5-phospho-beta-D-ribosylamine + ATP + glycine -> N1-(5-phospho-beta-D-ribosyl)glycinamide + ADP + H+ + phosphate | system | 6.3.4.13 | WP_004350509.1 or WP_004350978.1 | -
GART-RXN: phosphoribosylglycinamide formyltransferase | N1-(5-phospho-beta-D-ribosyl)glycinamide + FORMYL-THF-GLU-N <-> N2-formyl-N1-(5-phospho-beta-D-ribosyl)glycinamide + H+ + H4PteGlun | system | 2.1.2.2 | WP_004350978.1 | -
FGAMSYN-RXN: phosphoribosylformylglycinamidine synthase;phosphoribosylformylglycinamide synthetase;phosphoribosylformylglycinamidine synthetase | N2-formyl-N1-(5-phospho-beta-D-ribosyl)glycinamide + ATP + L-glutamine + H2O -> 2-(formamido)-N1-(5-phospho-beta-D-ribosyl)acetamidine + ADP + L-glutamate + H+ + phosphate | system | 6.3.5.3 | WP_004349628.1 | -
AIRS-RXN: phosphoribosylformylglycinamidine cyclo-ligase;phosphoribosylformylglycinamide cyclo-ligase;phosphoribosylaminoimidazole synthetase | 2-(formamido)-N1-(5-phospho-beta-D-ribosyl)acetamidine + ATP -> 5-amino-1-(5-phospho-beta-D-ribosyl)imidazole + ADP + H+ + phosphate | system | 6.3.3.1 | WP_004350978.1 | -